One subsystem of AGORA2 Staphylococcus epidermidis FRI909, a genome-scale metabolic model of Staphylococcus epidermidis FRI909, version 2.01: 12 reactions and 13 genes.

reaction | equation | compartment | EC | gene rule | PMID
acyl-carrier protein synthase | apoprotein + CoA => acyl carrier protein + H+ + adenosine 3,5-bismonophosphate(4-) | cytosol | 2.7.8.7 | GSEF_RS00425 or (WP_002458268.1 or GSEF_RS03220) | -
ATP:Pantothenate 4-Phosphotransferase | ATP + pantetheine <=> ADP + H+ + Pantetheine 4-phosphate | cytosol | 2.7.1.33 | 764544.3.2365_8.peg | -
Phosphopantetheine Adenylyltransferase (Ec 2.7.7.3) | ATP + H+ + Pantetheine 4-phosphate => Dephospho-CoA + Diphosphate | cytosol | - | 764544.3.427_15.peg | -
Dephospho Coenzyme A Kinase | ATP + Dephospho-CoA => ADP + CoA + H+ | cytosol | 2.7.1.24 | 764544.3.1031_12.peg | -
2 dehydropantoate formaldehyde lyase 3 methyl 2 oxobutanoate forming | 2-Dehydropantoate <=> 3-methyl-2-oxobutanoate + formaldehyde | cytosol | - | GSEF_RS08825 | -
3-methyl-2-oxobutanoate hydroxymethyltransferase | 3-methyl-2-oxobutanoate + H2O + 5,10-Methylenetetrahydrofolate => 2-Dehydropantoate + 5,6,7,8-Tetrahydrofolate | cytosol | 2.1.2.11 | 764544.3.1682.peg | -
2-dehydropantoate 2-reductase | 2-Dehydropantoate + H+ + NADPH => NADP+ + (R)-Pantoate | cytosol | 1.1.1.169 | 764544.3.1554.peg or 764544.3.1683.peg | -
pantothenate synthase | beta-alanine + ATP + (R)-Pantoate => AMP + H+ + (R)-Pantothenate + Diphosphate | cytosol | 6.3.2.1 | 764544.3.1681.peg | -
Pantothenate Kinase | ATP + (R)-Pantothenate => D-4-Phosphopantothenate + ADP + H+ | cytosol | 2.7.1.33 | 764544.3.2365_8.peg | -
Phosphopantothenate-Cysteine Ligase | D-4-Phosphopantothenate + ATP + L-cysteine => N-((R)-4-Phosphopantothenoyl)-L-cysteine + AMP + H+ + Diphosphate | cytosol | 6.3.2.-, 6.3.2.5 | GSEF_RS09370 | -
Phosphopantothenoylcysteine Decarboxylase | N-((R)-4-Phosphopantothenoyl)-L-cysteine + H+ => CO2 + Pantetheine 4-phosphate | cytosol | 4.1.1.36 | 764544.3.365.peg | -
(R)-4-Phosphopantothenate:L-Cysteine Ligase Ec:6.3.2.5 | D-4-Phosphopantothenate + CTP + L-cysteine => N-((R)-4-Phosphopantothenoyl)-L-cysteine + CMP + H+ + Diphosphate | cytosol | 6.3.2.5 | 764544.3.365.peg | -

Subsystem: CoA synthesis